Lactobacillus plantarum strain RI-113 (Tjmoutinho/Lactobacillus): Pyruvate metabolism
Organism: Lactiplantibacillus plantarum
9 reactions and 18 genes.
The model file names no subsystems; reactions are grouped by the subsystem or pathway that their identifiers have in BiGG, VMH, KEGG or MetaCyc, so a group may be only a fragment of its pathway.

1. (R)-Lactate:ferricytochrome-c 2-oxidoreductase (rxn00146_c), EC 1.1.2.4
   2 Cytochrome c3+ + D-Lactate <-> Pyruvate + 2 H+ + 2 Cytochrome c2+  (cytosol)
   Genes: 1590_._384_._peg_._1871 or 1590_._384_._peg_._854

2. Pyruvate:oxygen 2-oxidoreductase (phosphorylating) (rxn00152_c), EC 1.2.3.3
   O2 + Phosphate + Pyruvate + H+ -> CO2 + H2O2 + Acetylphosphate  (cytosol)
   Genes: 1590_._384_._peg_._1889 or 1590_._384_._peg_._1891 or 1590_._384_._peg_._2786 or 1590_._384_._peg_._2788 or 1590_._384_._peg_._439

3. ATP:pyruvate,water phosphotransferase (rxn00147_c), EC 2.7.9.2
   H2O + ATP + Pyruvate -> Phosphate + AMP + Phosphoenolpyruvate + 3 H+  (cytosol)
   Genes: 1590_._384_._peg_._977

4. (R)-Lactate:NAD+ oxidoreductase (rxn00500_c), EC 1.1.1.28
   NAD + D-Lactate <-> NADH + Pyruvate + H+  (cytosol)
   Genes: (1590_._384_._peg_._1871 or 1590_._384_._peg_._854) or (1590_._384_._peg_._1871 or 1590_._384_._peg_._854)

5. (S)-Lactate:ferricytochrome-c 2-oxidoreductase (rxn00145_c), EC 1.1.2.3
   2 Cytochrome c3+ + L-Lactate <-> Pyruvate + 2 H+ + 2 Cytochrome c2+  (cytosol)
   Genes: 1590_._384_._peg_._1530 or 1590_._384_._peg_._1681 or 1590_._384_._peg_._2235 or 1590_._384_._peg_._2383 or 1590_._384_._peg_._594

6. Acetyl-CoA:formate C-acetyltransferase (rxn00157_c), EC 2.3.1.54
   Acetyl-CoA + Formate <-> CoA + Pyruvate  (cytosol)
   Genes: 1590_._384_._peg_._3013 or 1590_._384_._peg_._3012

7. oxaloacetate carboxy-lyase (pyruvate-forming) (rxn00162_c), EC 1.1.1.38, 1.1.1.40, 4.1.1.112
   Oxaloacetate + H+ -> CO2 + Pyruvate  (cytosol)
   Genes: 1590_._384_._peg_._1133

8. (S)-malate:NAD+ oxidoreductase (decarboxylating) (rxn00159_c), EC 1.1.1.38, 1.1.1.39
   NAD + L-Malate -> NADH + CO2 + Pyruvate  (cytosol)
   Genes: 1590_._384_._peg_._1663

9. (S)-Malate:NADP+ oxidoreductase(oxaloacetate-decarboxylating) (rxn00161_c), EC 1.1.1.40
   NADP + L-Malate -> NADPH + CO2 + Pyruvate  (cytosol)
   Genes: 1590_._384_._peg_._1678

Genes: 1590_._384_._peg_._1889, 1590_._384_._peg_._1891, 1590_._384_._peg_._2786, 1590_._384_._peg_._2788, 1590_._384_._peg_._439, 1590_._384_._peg_._1871, 1590_._384_._peg_._854, 1590_._384_._peg_._977, 1590_._384_._peg_._1133, 1590_._384_._peg_._1530, 1590_._384_._peg_._1681, 1590_._384_._peg_._2235, 1590_._384_._peg_._2383, 1590_._384_._peg_._594, 1590_._384_._peg_._1663, 1590_._384_._peg_._1678, 1590_._384_._peg_._3013, 1590_._384_._peg_._3012